A KEGG organism pathway
Organism: Pseudalgibacter alginicilyticus (Prokaryotes > Bacteria > Bacteroidota > Pseudalgibacter)
Projected from a reference pathway through KEGG orthologs, so not all of it need apply to this organism.

Reaction sequence 1:
1. Sulfate => Adenylyl sulfate. ATP + Sulfate <=> Diphosphate + Adenylyl sulfate (R00529, EC 2.7.7.4). Catalysed by sulfate adenylyltransferase subunit 1: APS56_07400; sulfate adenylyltransferase subunit 2: APS56_07405.
2. Adenylyl sulfate => 3'-Phosphoadenylyl sulfate. ATP + Adenylyl sulfate <=> ADP + 3'-Phosphoadenylyl sulfate (R00509, EC 2.7.1.25). Catalysed by adenylylsulfate kinase: APS56_05395.
3. 3'-Phosphoadenylyl sulfate => Sulfite. Thioredoxin + 3'-Phosphoadenylyl sulfate <=> Thioredoxin disulfide + Sulfite + Adenosine 3',5'-bisphosphate (R02021, EC 1.8.4.8). Catalysed by phosphoadenosine phosphosulfate reductase: APS56_07410.
4. Sulfite => Hydrogen sulfide. Hydrogen sulfide + 3 NADP+ + 3 H2O <=> Sulfite + 3 NADPH + 3 H+ (R00858, EC 1.8.1.2). Catalysed by sulfite reductase (NADPH) flavoprotein alpha-component: APS56_11580. Alternatively: Hydrogen sulfide + 6 Oxidized ferredoxin + 3 H2O <=> Sulfite + 6 Reduced ferredoxin + 6 H+ (R00859, EC 1.8.7.1). Catalysed by sulfite reductase (ferredoxin): APS56_07395.

Other genes on the map:
  APS56_05465: quinol oxidase [K05908; EC 1.8.5.2]

This pathway is Sulfur cycle - Pseudalgibacter alginicilyticus.
KEGG pathway ahz01320
Class: Pathway map

Modules complete in this genome:
  Assimilatory sulfate reduction, sulfate => H2S (M00176)
